One subsystem of AGORA2 Streptococcus parasanguinis FW213, a genome-scale metabolic model of Streptococcus parasanguinis FW213, version 2.01: 21 reactions and 33 genes.

- 5 Methyltetrahydropteroyltri L glutamate + S-Adenosyl-L-homocysteine + H+ <-> S-Adenosyl-L-methionine + Tetrahydropteroyltri L glutamate in the cytosol. Methyltransferase (EC 2.1.1.-), encoded by SPAF_RS08540 or WP_014713636.1.
- 3 S-Adenosyl-L-methionine <-> 3 5-Methylthioadenosine + 4 H+ + Nicotianamine in the cytosol. S-adenosyl-L-methionine:S-adenosyl-L-methionine 3-amino-3-carboxypropyltransferase, encoded by SPAF_RS01285.
- S-Adenosyl-L-homocysteine + H2O <-> Adenosine + L-homocysteine in the cytosol. Adenosylhomocysteinase (EC 3.3.1.1), encoded by WP_014713789.1 or SPAF_RS02985 or WP_013903188.1.
- L-homocysteine + L-serine -> L-cystathionine + H2O in the cytosol. Cystathionine Beta-Synthase (EC 4.2.1.22), encoded by 1114965.3.229_5.peg.
- L-cystathionine + H2O -> L-homocysteine + Ammonium + Pyruvate in the cytosol. cystathionine b-lyase (EC 4.4.1.8), encoded by 1114965.3.1320_18.peg.
- 5 Methyltetrahydropteroyltri L glutamate + L-homocysteine -> L-methionine + Tetrahydropteroyltri L glutamate in the cytosol. 5 methyltetrahydropteroyltriglutamate homocysteine S methyltransferase (EC 2.1.1.14), encoded by 1114965.3.1396_20.peg or 1114965.3.1651_18.peg.
- ATP + H2O + L-methionine -> S-Adenosyl-L-methionine + phosphate + Diphosphate in the cytosol. Methionine Adenosyltransferase (EC 2.5.1.6), encoded by SPAF_RS04375.
- L-Methionine Sulfoxide + Reduced thioredoxin <-> H2O + L-methionine + Oxidized thioredoxin in the cytosol. L-methionine-S-oxide reductase, reversible (EC 1.8.4.13, 1.8.4.14), encoded by SPAF_RS03075 or SPAF_RS08835.
- O-Acetyl-L-serine + Reduced thioredoxin + thiosulfate(2-) <-> Acetate + L-cysteine + H+ + Sulfite + Oxidized thioredoxin in the cytosol. cysteine synthase (Thiosulfate) (EC 2.5.1.47), encoded by SPAF_RS01285.
- L-cysteine + H2O -> Hydrogen sulfide + Ammonium + Pyruvate in the cytosol. Cysteine Desulfhydrase (EC 4.4.1.1), encoded by SPAF_RS06920 or WP_014713572.1.
- O-Acetyl-L-serine + Hydrogen sulfide -> Acetate + L-cysteine + H+ in the cytosol. cysteine synthase (EC 2.5.1.47), encoded by 1114965.3.229_5.peg.
- O-Acetyl-L-homoserine + L-cysteine -> Acetate + L-cystathionine + H+ in the cytosol. O-Acetyl-L-homoserine succinate-lyase (adding cysteine) (EC 2.5.1.48), encoded by 1114965.3.1491.peg.
- L-cysteine + O-Succinyl-L-homoserine <-> L-cystathionine + H+ + Succinate in the cytosol. O-succinylhomoserine lyase reversible (EC 4.2.99.9), encoded by SPAF_RS07765 or WP_003017389.1 or WP_014713707.1.
- H2O + O-Succinyl-L-homoserine <-> 2-Oxobutanoate + H+ + Ammonium + Succinate in the cytosol. O-succinylhomoserine lyase (elimination), reversible (EC 4.2.99.9), encoded by WP_014713707.1 or WP_003017389.1 or SPAF_RS07765.
- 3-Sulfolactate <-> H+ + Pyruvate + Sulfite in the cytosol. 3-sulfolactate bisulfite-lyase, encoded by WP_003006623.1 or SPAF_RS04245 or WP_003017645.1.
- S-Adenosyl-L-homocysteine + H2O <-> Adenine + S-Ribosyl-L-homocysteine in the cytosol. S-adenosylhomocysteine nucleosidase reversible (EC 3.2.2.9), encoded by SPAF_RS03580 and SPAF_RS03580.
- S-Ribosyl-L-homocysteine -> 4,5-dihydroxy-2,3-pentanedione + L-homocysteine in the cytosol. S-ribosylhomocysteine cleavage enzyme (EC 4.4.1.21), encoded by SPAF_RS01210.
- L-homoserine + Succinyl-CoA -> CoA + O-Succinyl-L-homoserine in the cytosol. homoserine O-succinyltransferase (EC 2.3.1.46), encoded by 1114965.3.1311.peg.
- 3-Mercaptolactate + NAD+ <-> H+ + 3-mercaptopyruvate + NADH in the cytosol. 3-Mercaptolactate:NAD+ Oxidoreductase (EC 1.1.1.27), encoded by SPAF_RS05025 or WP_013903259.1 or SPAF_RS03435 or WP_041826302.1.
- Acetyl-CoA + L-serine -> O-Acetyl-L-serine + CoA in the cytosol. Serine acetyltransferase (EC 2.3.1.30), encoded by 1114965.3.1873_3.peg or 1114965.3.416_1.peg.
- L-serine -> Ammonium + Pyruvate in the cytosol. L-Serine Ammonia-Lyase Ec:4.3.1.17, encoded by SPAF_RS10205 and SPAF_RS10210.

Genes: SPAF_RS08540, WP_014713636.1, WP_014713789.1, SPAF_RS02985, WP_013903188.1, SPAF_RS03580, SPAF_RS01285, SPAF_RS06920, WP_014713572.1, 1114965.3.229_5.peg, 1114965.3.1320_18.peg, 1114965.3.1311.peg, SPAF_RS05025, WP_013903259.1, SPAF_RS03435, WP_041826302.1, SPAF_RS04375, 1114965.3.1491.peg, SPAF_RS03075, SPAF_RS08835, 1114965.3.1396_20.peg, 1114965.3.1651_18.peg, SPAF_RS01210, 1114965.3.1873_3.peg, 1114965.3.416_1.peg, SPAF_RS07765, WP_003017389.1, WP_014713707.1, WP_003006623.1, SPAF_RS04245, WP_003017645.1, SPAF_RS10205, SPAF_RS10210

Subsystem: Methionine and cysteine metabolism